One subsystem of 33035.0 (lanl/friendlyNets), a genome-scale metabolic model of Blautia producta: 3 reactions and 4 genes.
The model file names no subsystems; reactions are grouped by the subsystem or pathway that their identifiers have in BiGG, VMH, KEGG or MetaCyc, so a group may be only a fragment of its pathway.

1. UDP-N-acetylmuramate:L-alanine ligase (ADP-forming), EC 6.3.2.8
   UDP-MurNAc + ATP + L-Alanine -> UDP-N-acetylmuramoyl-L-alanine + ADP + Phosphate + H+  (cytosol)
   Genes: WP_130179457.1

2. UDP-N-acetylmuramoyl-L-alanine:D-glutamate ligase(ADP-forming), EC 6.3.2.9
   D-Glutamate + ATP + UDP-N-acetylmuramoyl-L-alanine -> ADP + Phosphate + H+ + UDP-N-acetylmuramoyl-L-alanyl-D-glutamate  (cytosol)
   Genes: WP_018598408.1

3. glutamate racemase, EC 5.1.1.3
   L-Glutamate <-> D-Glutamate  (cytosol)
   Genes: WP_130181008.1 or WP_018595714.1

Genes: WP_130179457.1, WP_018598408.1, WP_130181008.1, WP_018595714.1

Subsystem: D-Glutamine and D-glutamate metabolism